Nucleotide salvage pathway in an organism or community that the file does not name
Subsystem of Ochrobactrum_A_rhizosphaerae_MAG_01_testmultiplegenomes (TheMEMOLab/SalmonMicrobialGenomeAtlas_SMGA), a genome-scale metabolic model of an organism or community that the file does not name. It holds 4 reactions and 4 genes.

reaction | equation | compartment | EC | gene rule | PMID
Adenine Phosphoribosyltransferase | Adenine + 5-Phospho-alpha-D-ribose 1-diphosphate → AMP + Diphosphate | cytosol | 2.4.2.7, 2.4.2.8 | Ochrobactrum_A_rhizosphaerae_MAG_01__testmultiplegenomes.RAST.CDS.1297 | -
Guanine Phosphoribosyltransferase | Guanine + 5-Phospho-alpha-D-ribose 1-diphosphate → GMP + Diphosphate | cytosol | 2.4.2.22, 2.4.2.7, 2.4.2.8 | Ochrobactrum_A_rhizosphaerae_MAG_01__testmultiplegenomes.RAST.CDS.1406 or Ochrobactrum_A_rhizosphaerae_MAG_01__testmultiplegenomes.RAST.CDS.1581 | -
Hypoxanthine Phosphoribosyltransferase (Hypoxanthine) | Hypoxanthine + 5-Phospho-alpha-D-ribose 1-diphosphate → IMP + Diphosphate | cytosol | 2.4.2.8 | Ochrobactrum_A_rhizosphaerae_MAG_01__testmultiplegenomes.RAST.CDS.1406 | -
uracil phosphoribosyltransferase | 5-Phospho-alpha-D-ribose 1-diphosphate + uracil → Diphosphate + UMP | cytosol | 2.4.2.9 | Ochrobactrum_A_rhizosphaerae_MAG_01__testmultiplegenomes.RAST.CDS.4120 | -